One subsystem of AGORA2 Enterococcus faecium HF50215, a genome-scale metabolic model of Enterococcus faecium HF50215, version 2.01: 18 reactions and 19 genes.

1. acetaldehyde dehydrogenase (acetylating), EC 1.2.1.10
   Acetaldehyde + CoA + NAD+ <-> Acetyl-CoA + H+ + NADH  (cytosol)
   Genes: SSG_RS04600

2. Acetyl-CoA:carbon-dioxide ligase (ADP-forming), EC 6.4.1.2
   Acetyl-CoA + Carboxybiotin-carboxyl-carrier protein -> Holocarboxylase (biotin covalent bound to Lys residue of apoC) + Malonyl-CoA  (cytosol)
   Genes: SSG_RS17105 and SSG_RS17110

3. Pyruvate-flavodoxin oxidoreductase (EC 1.2.7.-), EC 1.2.7.1
   Acetyl-CoA + CO2 + Reduced ferredoxin <-> CoA + Oxidized ferredoxin + H+ + Pyruvate  (cytosol)
   Genes: SSG_RS08765

4. D-Lactate Dehydrogenase, EC 1.1.1.28
   D-lactate + NAD+ <-> H+ + NADH + Pyruvate  (cytosol)
   Genes: SSG_RS12545 or SSG_RS11270

5. pyruvate formate lyase, EC 2.3.1.54
   CoA + Pyruvate -> Acetyl-CoA + Formate  (cytosol)
   Genes: SSG_RS11420 or SSG_RS11415

6. phosphotransacetylase, EC 2.3.1.8
   Acetyl-CoA + phosphate <-> Acetyl phosphate + CoA  (cytosol)
   Genes: SSG_RS06930

7. acetate kinase, EC 2.7.2.1
   Acetate + ATP <-> Acetyl phosphate + ADP  (cytosol)
   Genes: SSG_RS13290

8. pyruvate oxidase, EC 1.2.3.3
   H+ + O2 + phosphate + Pyruvate -> Acetyl phosphate + CO2 + Hydrogen peroxide  (cytosol)
   Genes: SSG_RS03770

9. alcohol dehydrogenase (glycerol), EC 1.1.1.1
   D-Glyceraldehyde + H+ + NADH <-> Glycerol + NAD+  (cytosol)
   Genes: SSG_RS04600

10. Dihydroxyacetone phosphotransferase, EC 2.7.1.121
   glycerone + Phosphoenolpyruvate -> Dihydroxyacetone phosphate + Pyruvate  (cytosol)
   Genes: SSG_RS05350 or SSG_RS05350 or SSG_RS05360 or SSG_RS05355

11. Methylglyoxal Synthase, EC 4.2.3.3
   Dihydroxyacetone phosphate -> methylglyoxal + phosphate  (cytosol)
   Genes: SSG_RS14265

12. Lactoylglutathione Lyase, EC 4.4.1.5
   Reduced glutathione + methylglyoxal -> (R)-S-lactoylglutathionate(1-)  (cytosol)
   Genes: SSG_RS07315

13. Hydroxyacylglutathione Hydrolase, EC 3.1.2.6
   H2O + (R)-S-lactoylglutathionate(1-) -> Reduced glutathione + H+ + D-lactate  (cytosol)
   Genes: SSG_RS10575

14. D-Lactate dehydrogenase irreversible, EC 1.1.2.4, 1.1.2.5
   2 Ferricytochrome c + D-lactate -> 2 Ferrocytochrome C + 2 H+ + Pyruvate  (cytosol)
   Genes: SSG_RS12545 or SSG_RS11270

15. D-lactate dehydrogenase, EC 1.1.2.4
   D-lactate + Ubiquinone-8 -> Pyruvate + Ubiquinol-8  (cytosol)
   Genes: SSG_RS12545 or SSG_RS11270

16. L-Lactate dehydrogenase, irreversible
   2 Ferricytochrome c + L-lactate -> 2 Ferrocytochrome C + 2 H+ + Pyruvate  (cytosol)
   Genes: SSG_RS15225 or SSG_RS09985

17. L-Lactate dehydrogenase (ubiquinone), EC 1.1.2.3
   L-lactate + Ubiquinone-8 -> Pyruvate + Ubiquinol-8  (cytosol)
   Genes: SSG_RS15225 or SSG_RS09985

18. L-Lactate dehydrogenase (menaquinone), EC 1.1.2.3
   L-lactate + Menaquinone 8 -> Menaquinol 8 + Pyruvate  (cytosol)
   Genes: SSG_RS09985 or SSG_RS15225

Genes: SSG_RS04600, SSG_RS17105, SSG_RS17110, SSG_RS13290, SSG_RS05350, SSG_RS05360, SSG_RS05355, SSG_RS12545, SSG_RS11270, SSG_RS10575, SSG_RS07315, SSG_RS15225, SSG_RS09985, SSG_RS14265, SSG_RS11420, SSG_RS11415, SSG_RS08765, SSG_RS06930, SSG_RS03770

Subsystem: Pyruvate metabolism